Thiamine metabolism in Saccharomyces cerevisiae S288C
Subsystem of The Consensus Genome-Scale Metabolic Model of Yeast (hongzhonglu/digital_cell_course), a genome-scale metabolic model of Saccharomyces cerevisiae S288C. It holds 9 reactions and 6 genes.

- 5'-phosphoribosyl-5-aminoimidazole -> 4-amino-5-hydroxymethyl-2-methylpyrimidine + glycolaldehyde + H+ + phosphate in the cytoplasm. 4-amino-5-hydroxymethyl-2-methylpyrimidine synthetase, encoded by THI5 [YFL058W]. model.S(601,2491) curated (PR #222)
- 4-amino-5-hydroxymethyl-2-methylpyrimidine + ATP -> 4-amino-2-methyl-5-phosphomethylpyrimidine + ADP + H+ in the cytoplasm. hydroxymethylpyrimidine kinase (ATP) (EC 2.7.1.49, 2.7.4.7), encoded by THI20 [YOL055C] or THI21 [YPL258C] or THI22 [YPR121W].
- 4-amino-2-methyl-5-phosphomethylpyrimidine + ATP -> 4-amino-2-methyl-5-diphosphomethylpyrimidine + ADP in the cytoplasm. phosphomethylpyrimidine kinase (EC 2.7.1.49, 2.7.4.7), encoded by THI20 [YOL055C] or THI21 [YPL258C] or THI22 [YPR121W]. PMID 10383756.
- 4-amino-2-methyl-5-diphosphomethylpyrimidine + 4-methyl-5-(2-phosphonooxyethyl)thiazole + H+ -> diphosphate + TMP in the cytoplasm. thiamine-phosphate diphosphorylase (EC 2.5.1.3, 2.7.1.50), encoded by THI6 [YPL214C].
- ATP + TMP -> ADP + TDP in the cytoplasm. thiamine-phosphate kinase, no gene assigned.
- H2O + thiamine -> 4-amino-5-hydroxymethyl-2-methylpyrimidine + 5-(2-hydroxyethyl)-4-methylthiazole + H+ in the cytoplasm. thiaminase, no gene assigned.
- H+ + L-cysteine + L-glycine + O-acetyl-L-homoserine + ribose-5-phosphate -> 4-methyl-5-(2-phosphonooxyethyl)thiazole + acetate + ammonium + CO2 + gamma-aminobutyrate + 3 H2O + pyruvate in the cytoplasm. thiazole phosphate synthesis (ribose 5-phosphate), no gene assigned.
- D-xylulose 5-phosphate + H+ + L-cysteine + L-glycine + O-acetyl-L-homoserine -> 4-methyl-5-(2-phosphonooxyethyl)thiazole + acetate + ammonium + CO2 + gamma-aminobutyrate + 3 H2O + pyruvate in the cytoplasm. thiazole phosphate synthesis (xylulose 5-phosphate), no gene assigned.
- farnesyl diphosphate + H2O -> diphosphate + farnesol in the cytoplasm. farnesyl diphosphatase (EC 3.1.7.6), encoded by PHO8 [YDR481C]. New rxns from databases curation (PR #304)